Clostridium difficile 630 (csbl/Jenior_CdifficileGENRE_2021): Exchange and demand reactions
Organism: Clostridioides difficile 630
53 reactions.

Boundary reactions, extracellular, both ways: H2O; H+; Deoxyguanosine.
Boundary reactions, extracellular, leaves the system: L-Glutamate; N-Acetyl-D-glucosamine; Cytosine; CO2; Isovaleric acid; 2-Methylbutyrate; 4-Hydroxymandelate; Acetate; NH3; Deoxyadenosine; Guanine.
Boundary reactions, extracellular, enters the system: Na+; L-Arginine; Fe2+; Phosphate; L-Methionine; L-Alanine; Riboflavin; D-Alanine; Mg; K+; L-Tryptophan; Co2+; Cl-; BIOT; Ca2+; L-Valine; L-Lysine; Folate; L-Isoleucine; Mn2+; L-Cysteine; PAN; Pyridoxol; Neu5Ac; L-Leucine; L-Tyrosine; L-Phenylalanine; D-Proline; L-Histidine; L-Asparagine; L-Serine; L-Threonine; L-Aspartate; Nicotinamide; Guanosine; Deoxycytidine; Deoxyuridine; D-Glutamate.
Boundary reactions, cytosol, leaves the system: Biomass.